AGORA2 Bacillus cereus FRI 35: Reactions with no subsystem
Organism: Bacillus cereus FRI 35
30 reactions and 72 genes.

- ADP [cytosol] + 4 proton [extracellular space] + hydrogenphosphate [cytosol] -> ATP [cytosol] + Water [cytosol] + 3 proton [cytosol]. ATP synthase (four protons for one ATP) (EC 3.6.3.14), encoded by (BCK_RS11950 or BCK_RS19010 or BCK_RS09330 or BCK_RS03430) and BCK_RS09360 and unknown gene and (BCK_RS09370 or WP_000847211.1) and BCK_RS09355 and unknown genes and BCK_RS09365 and BCK_RS09350.
- 2 proton [cytosol] + 0.5 O2 [cytosol] + Ubiquinol-8 [cytosol] -> Water [cytosol] + 2 proton [extracellular space] + Ubiquinone-8 [cytosol]. cytochrome oxidase bd (ubiquinol-8: 2 protons) (EC 1.10.3.14), encoded by 1217984.3.1870_19.peg or 1217984.3.1871_17.peg or 1217984.3.2255.peg or 1217984.3.2256_17.peg or 1217984.3.4993_19.peg or 1217984.3.4994_17.peg.
- 4 proton [cytosol] + Menaquinol 7 [cytosol] + 0.5 O2 [cytosol] -> Water [cytosol] + 4 proton [extracellular space] + Menaquinone 7 [cytosol]. menaquinol oxidase (7:2 protons) (EC 1.10.3.12), encoded by BCK_RS04760 and BCK_RS04755 and BCK_RS04745 and BCK_RS04750.
- 2 Ferricytochrome c [cytosol] + proton [cytosol] + Menaquinol 7 [cytosol] <-> 2 Ferrocytochrome C [cytosol] + 3 proton [extracellular space] + Menaquinone 7 [cytosol]. Cytochrome-c reductase (menaquinol 7: 3 protons) (EC 1.10.2.2), encoded by BCK_RS00750 and BCK_RS00745 and BCK_RS00740.
- 2 Ferrocytochrome C + 2 proton + 0.5 O2 -> 2 Ferricytochrome c + Water in the cytosol. cytochrome-c oxidase (2 protons) (EC 1.9.3.1), encoded by BCK_RS16190 or BCK_RS16205 or BCK_RS16195 or BCK_RS16200.
- 2 Ferrocytochrome C [cytosol] + 6 proton [cytosol] + 0.5 O2 [cytosol] -> 2 Ferricytochrome c [cytosol] + Water [cytosol] + 4 proton [extracellular space]. cytochrome-c oxidase (H+/e- = 2) (EC 1.9.3.1), encoded by BCK_RS16205 and BCK_RS16190 and BCK_RS16200 and BCK_RS16195.
- Reduced FMN + Isethionic acid + O2 -> FMN + glycolaldehyde + Water + proton + Sulfite in the cytosol. FMNH2-dependent monooxygenase (EC 1.14.14.5), encoded by WP_000422282.1 or BCK_RS20895.
- Reduced FMN + methanesulfonate + O2 -> formaldehyde + FMN + Water + proton + Sulfite in the cytosol. FMNH2-dependent monooxygenase (methanesulfonate) (EC 1.14.14.34, 1.14.14.5, 1.14.14.), encoded by BCK_RS20895 or WP_000422282.1.
- ethanesulfonate + Reduced FMN + O2 -> Acetaldehyde + FMN + Water + proton + Sulfite in the cytosol. FMNH2-dependent monooxygenase (ethanesulfonate), encoded by BCK_RS20895 or WP_000422282.1.
- butanesulfonate + Reduced FMN + O2 -> Butanal + FMN + Water + proton + Sulfite in the cytosol. FMNH2-dependent monooxygenase (butanesulfonate) (EC 1.14.14.5), encoded by WP_000422282.1 or BCK_RS20895.
- Reduced FMN + hexanesulfonate + O2 -> FMN + Water + proton + hexanal + Sulfite in the cytosol. FMN-dependent monooxygenase (hexanesulfonate), encoded by BCK_RS20895 or WP_000422282.1.
- Reduced FMN + O2 + sulfoacetate -> FMN + glyoxylate + Water + proton + Sulfite in the cytosol. FMNH2-dependent monooxygenase (sulfoacetate), encoded by WP_000422282.1 or BCK_RS20895.
- 2 Fe2+ + proton + Nicotinamide adenine dinucleotide <-> 2 Fe3+ + Nicotinamide adenine dinucleotide - reduced in the cytosol. Fe2 NAD oxidoreductase, encoded by BCK_RS10530 or BCK_RS25120.
- 0.0079397 10-Formyltetrahydrofolate + 0.0079397 2-Demethylmenaquinone 8 + 0.0079397 5-Methyltetrahydrofolate + 0.0079397 acyl carrier protein + 0.0018061 Peptidoglycan polymer (n subunits) + 0.0079397 Adenosylcobalamin + 0.0018061 Anteisoheptadecanoyllipoteichoic acid (n=24), linked, unsubstituted + 0.0018061 Anteisoheptadecanoyllipoteichoic acid (n=24), linked, N-acetyl-D-glucosamine + 0.0018061 Anteisoheptadecanoyllipoteichoic acid (n=24), linked, D-alanine substituted + 0.0018061 Anteisoheptadecanoyllipoteichoic acid (n=24), linked, glucose substituted + 0.26756 L-alanine + 0.0079397 S-Adenosyl-L-methionine + 0.1934 L-arginine + 0.14833 L-asparagine + 0.14833 L-aspartate + 41.2914 ATP + 0.0079397 calcium(2+) + 0.0079397 Chloride + 0.0085871 cardiolipin (tetraoctadecanoyl, n-C18:0) + 0.0085871 cardiolipin (14-methyl-hexadecanoyl, anteiso-C17) + 0.0085871 cardiolipin (15-methyl-hexadecanoyl, iso-C17) + 0.0079397 Coenzyme A + 0.0079397 Co2+ + 0.026124 CTP + 0.0079397 Cu2+ + 0.056954 L-cysteine + 0.017336 dATP + 0.0095415 dCTP + 0.0095415 dGTP + DNA replication + 0.017336 dTTP + 0.0079397 Flavin adenine dinucleotide oxidized + 0.0079397 Fe2+ + 0.0079397 Fe3+ + 0.261 L-glutamine + 0.261 L-glutamate + 0.40933 Glycine + 0.0018061 glycerol teichoic acid (n=45), linked, unsubstituted + 0.0018061 glycerol teichoic acid (n=45), linked, D-ala substituted + 0.0018061 glycerol teichoic acid (n=45), linked, glucose substituted + 0.0079397 Reduced glutathione + 0.042403 GTP + 41.257 proton + 0.081948 L-histidine + 0.0018061 Isoheptadecanoyllipoteichoic acid (n=24), linked, unsubstituted + 0.0018061 Isoheptadecanoyllipoteichoic acid (n=24), linked, N-acetyl-D-glucosamine + 0.0018061 Isoheptadecanoyllipoteichoic acid (n=24), linked, D-alanine substituted + 0.0018061 Isoheptadecanoyllipoteichoic acid (n=24), linked, glucose substituted + 0.27043 L-isoleucine + 0.0079397 potassium + 0.34746 L-leucine + 0.3237 L-lysine + 0.1135 L-methionine + 0.0079397 magnesium + 0.0079397 Mn2+ + 0.0079397 Menaquinone 8 + 0.0079397 Nicotinamide adenine dinucleotide + 0.0079397 Nicotinamide adenine dinucleotide phosphate + 0.0085871 phosphatidylethanolamine (dioctadecanoyl, n-C18:0) + 0.0085871 Phosphatidylethanolamine (14-methyl-hexadecanoyl, anteiso-C17) + 0.0085871 Phosphatidylethanolamine (15-methyl-hexadecanoyl, iso-C17) + 0.0085871 Phosphatidylglycerol (dioctadecanoyl, n-C18:0) + 0.0085871 Phosphatidylglycerol (14-methyl-hexadecanoyl, anteiso-C17) + 0.0085871 Phosphatidylglycerol (15-methyl-hexadecanoyl, iso-C17) + 0.17619 L-phenylalanine + 0.0079397 Protoheme + 0.16103 L-proline + Protein biosynthesis + 0.0079397 Putrescine + 0.0079397 Pyridoxal 5-phosphate + 0.0079397 Ubiquinone-8 + 0.0079397 Riboflavin + RNA transcription + 0.21675 L-serine + 0.0079397 Siroheme + 0.0079397 sulfate + 0.0079397 Spermidine + 0.0018061 Stearoyllipoteichoic acid (n=24), linked, unsubstituted + 0.0018061 Stearoyllipoteichoic acid (n=24), linked, N-acetyl-D-glucosamine + 0.0018061 Stearoyllipoteichoic acid (n=24), linked, D-alanine substituted + 0.0018061 Stearoyllipoteichoic acid (n=24), linked, glucose substituted + 0.0018061 minor teichoic acid (acetylgalactosamine glucose phosphate, n=30) + 0.001806 teichuronic acid (GlcA + GalNac, 45 repeating unit) + 0.0079397 5,6,7,8-Tetrahydrofolate + 0.0079397 Thiamine diphosphate + 0.18684 L-threonine + 0.054496 L-tryptophan + 0.11104 L-tyrosine + 0.0018061 Undecaprenyl diphosphate + 0.001806 UDP-D-glucuronate + 0.028225 UTP + 0.30772 L-valine + 0.0079397 Zinc -> 0.0072242 Peptidoglycan polymer (n-1 subunits) + 41.257 ADP + 0.0079397 apoprotein + Produced biomass + 0.0079397 Cobinamide + 0.0079397 5,6-Dimethylbenzimidazole + 45.354 Water + 41.2491 hydrogenphosphate + 0.1849 Diphosphate in the cytosol. bio1, no gene assigned.
- proton + Nicotinamide adenine dinucleotide - reduced + Riboflavin -> Nicotinamide adenine dinucleotide + Reduced riboflavin in the cytosol. flavin reductase (NAD) (EC 1.5.1.36, 1.5.1.41), encoded by BCK_RS14930.
- Reduced ferredoxin + Nicotinamide adenine dinucleotide phosphate -> Oxidized ferredoxin + proton + Nicotinamide adenine dinucleotide phosphate - reduced in the cytosol. frdo (EC 1.18.1.2), encoded by WP_001078269.1 or WP_000829779.1.
- Hydrogen [cytosol] + 2 proton [cytosol] + Ubiquinone-8 [cytosol] -> 2 proton [extracellular space] + Ubiquinol-8 [cytosol]. hydrogenase (ubiquinone-8: 2 protons) (EC 1.12.99.6), encoded by unknown genes and (WP_000381964.1 or WP_000448882.1 or WP_001286198.1 or BCK_RS09790 or BCK_RS25455 or BCK_RS11800).
- proton + Nicotinamide adenine dinucleotide - reduced + Ubiquinone-8 -> Nicotinamide adenine dinucleotide + Ubiquinol-8 in the cytosol. NADH dehydrogenase (ubiquinone-8 ) (EC 1.6.5.3), encoded by (WP_000215900.1 or BCK_RS11130 or WP_000682074.1 or BCK_RS11080 or WP_000950444.1 or WP_001110221.1 or BCK_RS02080 or WP_000856615.1) or BCK_RS19860.
- 4.5 proton [cytosol] + Nicotinamide adenine dinucleotide - reduced [cytosol] + Ubiquinone-8 [cytosol] -> 3.5 proton [extracellular space] + Nicotinamide adenine dinucleotide [cytosol] + Ubiquinol-8 [cytosol]. NADH dehydrogenase (ubiquinone-8 & 3.5 protons) (EC 1.6.5.3), encoded by WP_001175556.1 or (BCK_RS09430 and BCK_RS09405 and BCK_RS09425 and BCK_RS09440 and BCK_RS09435 and unknown gene and BCK_RS09415 and unknown gene and BCK_RS09390 and BCK_RS09420 and BCK_RS09410 and BCK_RS09400 and BCK_RS09395 and unknown gene).
- 2-Demethylmenaquinone 8 [cytosol] + 3.8 proton [cytosol] + Nicotinamide adenine dinucleotide - reduced [cytosol] -> 2-Demethylmenaquinol 8 [cytosol] + 2.8 proton [extracellular space] + Nicotinamide adenine dinucleotide [cytosol]. NADH dehydrogenase (demethylmenaquinone-8 & 2.8 protons) (EC 1.6.5.3), encoded by WP_001175556.1.
- 2-Demethylmenaquinone 8 + proton + Nicotinamide adenine dinucleotide - reduced -> 2-Demethylmenaquinol 8 + Nicotinamide adenine dinucleotide in the cytosol. NADH dehydrogenase (demethylmenaquinone-8 & 0 protons) (EC 1.6.5.3), encoded by (WP_001110221.1 or WP_000856615.1 or BCK_RS02080 or WP_000682074.1 or WP_000950444.1 or BCK_RS11080 or BCK_RS11130 or WP_000215900.1) or BCK_RS19860.
- 2 proton [cytosol] + Nitrate [cytosol] + Ubiquinol-8 [cytosol] -> Water [cytosol] + 2 proton [extracellular space] + Nitrite [cytosol] + Ubiquinone-8 [cytosol]. Nitrate reductase (Ubiquinol-8) (EC 1.7.99.4), encoded by 1217984.3.4820_3.peg or 1217984.3.4821_4.peg or 1217984.3.4822_2.peg or 1217984.3.4823_1.peg.
- 5 proton + 3 Nicotinamide adenine dinucleotide - reduced + Nitrite -> 2 Water + 3 Nicotinamide adenine dinucleotide + Ammonium in the cytosol. nitrite Reductase (NADH) (EC 1.7.1.15), encoded by 1217984.3.4805_49.peg or 1217984.3.4806_52.peg.
- 5 proton + 3 Nicotinamide adenine dinucleotide phosphate - reduced + Nitrite -> 2 Water + 3 Nicotinamide adenine dinucleotide phosphate + Ammonium in the cytosol. Nitrite reductase (NADP) (EC 1.7.1.4), encoded by 1217984.3.4805_49.peg or 1217984.3.4806_52.peg.
- Glycerol 3-phosphate + Chinone <-> Dihydroxyacetone phosphate + Hydroquinone in the cytosol. sn-glycerol 3-phosphate:quinone oxidoreductase, encoded by WP_000672811.1.
- 4 proton [cytosol] + Menaquinol 8 [cytosol] + 0.5 O2 [cytosol] -> Water [cytosol] + 4 proton [extracellular space] + Menaquinone 8 [cytosol]. Cytochrome oxidase, proton pump (Menaquinol) (EC 1.10.3.12), encoded by 1217984.3.3130_5.peg or 1217984.3.3131_6.peg or 1217984.3.3132_7.peg or 1217984.3.3133_8.peg.
- proton + Menaquinone 8 + Nicotinamide adenine dinucleotide - reduced -> Menaquinol 8 + Nicotinamide adenine dinucleotide in the cytosol. NADH dehydrogenase (menaquinone-8 & 0 protons) (EC 1.6.5.3), encoded by (BCK_RS02080 or WP_000856615.1 or WP_001110221.1 or WP_000950444.1 or BCK_RS11080 or WP_000682074.1 or BCK_RS11130 or WP_000215900.1) or BCK_RS19860.
- 2 proton [cytosol] + Menaquinol 8 [cytosol] + 0.5 O2 [cytosol] -> Water [cytosol] + 2 proton [extracellular space] + Menaquinone 8 [cytosol]. cytochrome oxidase bd (menaquinol-8: 2 protons) (EC 1.10.3.12), encoded by 1217984.3.1870_19.peg or 1217984.3.1871_17.peg or 1217984.3.2255.peg or 1217984.3.2256_17.peg or 1217984.3.4993_19.peg or 1217984.3.4994_17.peg.
- 3 proton [cytosol] + Menaquinone 8 [cytosol] + Nicotinamide adenine dinucleotide - reduced [cytosol] -> 2 proton [extracellular space] + Menaquinol 8 [cytosol] + Nicotinamide adenine dinucleotide [cytosol]. NADH dehydrogenase (menaquinone-8 & 2 protons) (EC 1.6.5.3), encoded by WP_001175556.1.
- 2 proton [cytosol] + Menaquinol 8 [cytosol] + Nitrate [cytosol] -> Water [cytosol] + 2 proton [extracellular space] + Menaquinone 8 [cytosol] + Nitrite [cytosol]. Nitrate reductase (Menaquinol-8) (EC 1.7.99.4), encoded by 1217984.3.4820_3.peg or 1217984.3.4821_4.peg or 1217984.3.4822_2.peg or 1217984.3.4823_1.peg.